S86_minglc_871_04-11-2021 (andreas-wagner-uzh/community-assembly-2022): Transport (part 2 of 3)
Organism: an organism or community that the file does not name
775 reactions.
The model file names no subsystems; reactions are grouped by the subsystem or pathway that their identifiers have in BiGG, VMH, KEGG or MetaCyc, so a group may be only a fragment of its pathway.

269. ijo1366_T_ECOLI_1744_FECRMtonex
   H+ [periplasm] + fecrm [extracellular space] => H+ [cytosol] + fecrm [periplasm]

270. ijo1366_T_ECOLI_1556_FECRMabcpp
   H2O [cytosol] + ATP [cytosol] + fecrm [periplasm] => ADP [cytosol] + Phosphate [cytosol] + H+ [cytosol] + fecrm [cytosol]

271. ijo1366_T_ECOLI_1505_ARBTNtpp
   H+ [periplasm] + Aerobactin minus Fe3 [cytosol] => H+ [cytosol] + arbtn [periplasm]

272. ijo1366_T_ECOLI_1506_ARBTNtex
   H+ [periplasm] + arbtn [periplasm] => H+ [cytosol] + arbtn [extracellular space]

273. ijo1366_T_ECOLI_1769_G3PEtex
   g3pe [extracellular space] <=> Glycerophosphoethanolamine [periplasm]

274. ijo1366_T_ECOLI_1560_G3PEabcpp
   H2O [cytosol] + ATP [cytosol] + Glycerophosphoethanolamine [periplasm] => ADP [cytosol] + Phosphate [cytosol] + H+ [cytosol] + g3pe [cytosol]

275. ijo1366_T_ECOLI_2012_PPTtex
   ppt [extracellular space] <=> ppt [periplasm]

276. ijo1366_T_ECOLI_2073_XYLUtex
   xylu-L [extracellular space] <=> xylu-L [periplasm]

277. ijo1366_T_ECOLI_1895_XYLUt2pp
   H+ [periplasm] + xylu-L [periplasm] => H+ [cytosol] + xylu-L [cytosol]

278. ijo1366_T_ECOLI_1754_FRUtex
   fru [extracellular space] <=> fru [periplasm]

279. ijo1366_T_ECOLI_1755_FRUptspp
   Phosphoenolpyruvate [cytosol] + fru [periplasm] => Pyruvate [cytosol] + f1p [cytosol]

280. ijo1366_T_ECOLI_1756_FRUpts2pp
   Phosphoenolpyruvate [cytosol] + fru [periplasm] => Pyruvate [cytosol] + D-fructose-6-phosphate [cytosol]

281. ijo1366_T_ECOLI_1721_FEENTERtpp
   H+ [periplasm] + Enterochelin [cytosol] => H+ [cytosol] + enter [periplasm]

282. ijo1366_T_ECOLI_1722_FEENTERtex
   H+ [periplasm] + enter [periplasm] => H+ [cytosol] + enter [extracellular space]

283. ijo1366_T_ECOLI_1621_PGP160abcpp
   H2O [cytosol] + ATP [cytosol] + Phosphatidylglycerophosphate (dihexadecanoyl, n-C16:0) [cytosol] => ADP [cytosol] + Phosphate [cytosol] + H+ [cytosol] + pgp160 [periplasm]

284. ijo1366_T_ECOLI_1897_H2tex
   h2 [extracellular space] <=> h2 [periplasm]

285. ijo1366_T_ECOLI_1898_H2tpp
   h2 [periplasm] <=> H2 [cytosol]

286. ijo1366_ECOLI_1421_HYD3pp_nottransport
   2 H+ [cytosol] + H2 [cytosol] + 2dmmq8 [cytosol] => 2-Demethylmenaquinol 8 [cytosol] + 2 H+ [periplasm]

287. ijo1366_ECOLI_1424_TMAOR2pp_nottransport
   2-Demethylmenaquinol 8 [cytosol] + H+ [periplasm] + tmao [periplasm] => H2O [periplasm] + tma [periplasm] + 2dmmq8 [cytosol]

288. ijo1366_ECOLI_1422_NADH18pp_nottransport
   NADH [cytosol] + 4 H+ [cytosol] + 2dmmq8 [cytosol] => 2-Demethylmenaquinol 8 [cytosol] + NAD [cytosol] + 3 H+ [periplasm]

289. ijo1366_ECOLI_1423_DMSOR2pp_nottransport
   2-Demethylmenaquinol 8 [cytosol] + DMSO [periplasm] => H2O [periplasm] + Methyl sulfide [periplasm] + 2dmmq8 [cytosol]

290. ijo1366_T_ECOLI_1986_NO3tex
   no3 [extracellular space] <=> Nitrate [periplasm]

291. ijo1366_T_ECOLI_2041_THYMtex
   thym [extracellular space] <=> thym [periplasm]

292. ijo1366_ECOLI_1580_LIPAabcpp_nottransport
   H2O [cytosol] + ATP [cytosol] + lipa [cytosol] => ADP [cytosol] + Phosphate [cytosol] + H+ [cytosol] + lipa [periplasm]

293. ECOLI_1932_LIPAtex_nottransport
   lipa [periplasm] => lipa [extracellular space]

294. Lipid A transport via ABC system (periplasm to extracellular)
   H2O [cytosol] + ATP [cytosol] + lipa [periplasm] => ADP [cytosol] + Phosphate [cytosol] + H+ [cytosol] + lipa [extracellular space]

295. ijo1366_T_ECOLI_1728_F6Ptex
   f6p [extracellular space] <=> f6p [periplasm]

296. ijo1366_T_ECOLI_1729_F6Pt6_2pp
   2 Phosphate [cytosol] + f6p [periplasm] => 2 Phosphate [periplasm] + D-fructose-6-phosphate [cytosol]

297. ijo1366_T_ECOLI_1609_PE180abcpp
   H2O [cytosol] + ATP [cytosol] + Phosphatidylethanolamine (dioctadecanoyl, n-C18:0) [cytosol] => ADP [cytosol] + Phosphate [cytosol] + H+ [cytosol] + pe180 [periplasm]

298. ijo1366_ECOLI_1474_ATPS4rpp_nottransport
   ADP [cytosol] + Phosphate [cytosol] + 4 H+ [periplasm] <=> H2O [cytosol] + ATP [cytosol] + 3 H+ [cytosol]

299. ijo1366_T_ECOLI_1914_ILEtex
   ile-L [extracellular space] <=> ile-L [periplasm]

300. ijo1366_T_ECOLI_1844_ILEt2rpp
   H+ [periplasm] + ile-L [periplasm] <=> H+ [cytosol] + L-Isoleucine [cytosol]

301. ijo1366_T_ECOLI_1574_ILEabcpp
   H2O [cytosol] + ATP [cytosol] + ile-L [periplasm] => ADP [cytosol] + Phosphate [cytosol] + H+ [cytosol] + L-Isoleucine [cytosol]

302. ijo1366_T_ECOLI_1954_MG2tex
   mg2 [extracellular space] <=> mg2 [periplasm]

303. ijo1366_T_ECOLI_1362_MG2t3_2pp
   2 H+ [cytosol] + mg2 [periplasm] <=> 2 H+ [periplasm] + Mg [cytosol]

304. ijo1366_T_ECOLI_1955_MG2tpp
   mg2 [periplasm] => Mg [cytosol]

305. ijo1366_T_ECOLI_1591_MG2uabcpp
   H2O [cytosol] + ATP [cytosol] + mg2 [periplasm] => ADP [cytosol] + Phosphate [cytosol] + H+ [cytosol] + Mg [cytosol]

306. ijo1366_T_ECOLI_1654_CGLYtex
   cgly [extracellular space] <=> cgly [periplasm]

307. ijo1366_T_ECOLI_1527_CGLYabcpp
   H2O [cytosol] + ATP [cytosol] + cgly [periplasm] => ADP [cytosol] + Phosphate [cytosol] + H+ [cytosol] + cgly [cytosol]

308. ijo1366_T_ECOLI_1916_INDOLEtex
   indole [extracellular space] <=> indole [periplasm]

309. ijo1366_T_ECOLI_1845_INDOLEt2rpp
   H+ [periplasm] + indole [periplasm] <=> H+ [cytosol] + indole [cytosol]

310. ijo1366_T_ECOLI_1837_INDOLEt2pp
   H+ [cytosol] + indole [cytosol] => H+ [periplasm] + indole [periplasm]

311. ijo1366_T_ECOLI_1469_ADNtex
   adn [extracellular space] <=> adn [periplasm]

312. ijo1366_T_ECOLI_1471_ADNt2rpp
   H+ [periplasm] + adn [periplasm] <=> H+ [cytosol] + adn [cytosol]

313. ijo1366_T_ECOLI_1470_ADNt2pp
   H+ [periplasm] + adn [periplasm] => H+ [cytosol] + adn [cytosol]

314. ijo1366_T_ECOLI_1384_12DGR160tipp
   12dgr160 [periplasm] => 1,2-Diacyl-sn-glycerol (dihexadecanoyl, n-C16:0) [cytosol]

315. ijo1366_T_ECOLI_1991_O2tpp
   O2 [periplasm] <=> O2 [cytosol]

316. ijo1366_T_ECOLI_1966_N2Otex
   n2o [extracellular space] <=> n2o [periplasm]

317. ijo1366_T_ECOLI_1967_N2Otpp
   n2o [periplasm] <=> n2o [cytosol]

318. ijo1366_T_ECOLI_1934_LYXtex
   lyx-L [extracellular space] <=> lyx-L [periplasm]

319. ijo1366_T_ECOLI_1857_LYXt2pp
   H+ [periplasm] + lyx-L [periplasm] => H+ [cytosol] + lyx-L [cytosol]

320. ijo1366_T_ECOLI_1435_HCINNMtex
   3hcinnm [extracellular space] <=> 3hcinnm [periplasm]

321. ijo1366_T_ECOLI_1436_HCINNMt2rpp
   3hcinnm [periplasm] + H+ [periplasm] <=> 3-hydroxycinnamic acid [cytosol] + H+ [cytosol]

322. ijo1366_T_ECOLI_1466_ACSERtex
   acser [extracellular space] <=> acser [periplasm]

323. ijo1366_T_ECOLI_1443_4HOXPACDtex
   4hoxpacd [extracellular space] <=> 4hoxpacd [periplasm]

324. ijo1366_T_ECOLI_1429_2AGPA141tipp
   2tdec7eg3p [periplasm] => 2-tetradec-7-enoyl-sn-glycerol 3-phosphate [cytosol]

325. ijo1366_T_ECOLI_1417_2AGPG181tipp
   2agpg181 [periplasm] => 2-Acyl-sn-glycero-3-phosphoglycerol (n-C18:1) [cytosol]

326. ijo1366_T_ECOLI_1660_CMPtex
   cmp [extracellular space] <=> cmp [periplasm]

327. ijo1366_T_ECOLI_2026_SO2tex
   so2 [extracellular space] <=> so2 [periplasm]

328. ijo1366_T_ECOLI_2027_SO2tpp
   so2 [periplasm] <=> so2 [cytosol]

329. ijo1366_T_ECOLI_2040_THRPtex
   thrp [extracellular space] <=> thrp [periplasm]

330. ijo1366_T_ECOLI_1759_FRUURtex
   fruur [extracellular space] <=> fruur [periplasm]

331. ijo1366_T_ECOLI_1760_FRUURt2rpp
   H+ [periplasm] + fruur [periplasm] <=> H+ [cytosol] + fruur [cytosol]

332. ijo1366_T_ECOLI_2053_TYRPtex
   tyrp [extracellular space] <=> tyrp [periplasm]

333. ijo1366_T_ECOLI_1599_PA141abcpp
   H2O [cytosol] + ATP [cytosol] + 1,2-ditetradec-7-enoyl-sn-glycerol 3-phosphate [cytosol] => ADP [cytosol] + Phosphate [cytosol] + H+ [cytosol] + pa141 [periplasm]

334. ijo1366_T_ECOLI_2035_TARTRtex
   tartr-L [extracellular space] <=> tartr-L [periplasm]

335. ijo1366_T_ECOLI_1577_K2L4Aabcpp
   H2O [cytosol] + ATP [cytosol] + kdo2lipid4 [cytosol] => ADP [cytosol] + Phosphate [cytosol] + H+ [cytosol] + kdo2lipid4 [periplasm]

336. T_ECOLI_1922_K2L4Atex
   kdo2lipid4 [periplasm] => kdo2-lipid iva [extracellular space]

337. KDO(2)-lipid IV A transport via ABC system (periplasm to extracellular)
   H2O [cytosol] + ATP [cytosol] + kdo2lipid4 [periplasm] => ADP [cytosol] + Phosphate [cytosol] + H+ [cytosol] + kdo2-lipid iva [extracellular space]

338. ijo1366_T_ECOLI_1705_DINStex
   din [extracellular space] <=> din [periplasm]

339. ijo1366_T_ECOLI_1706_DINSt2pp
   H+ [periplasm] + din [periplasm] => H+ [cytosol] + Deoxyinosine [cytosol]

340. ijo1366_T_ECOLI_1427_2AGPA181tipp
   2odec11eg3p [periplasm] => 2-octadec-11-enoyl-sn-glycerol 3-phosphate [cytosol]

341. ijo1366_T_ECOLI_1964_MSO3tex
   mso3 [extracellular space] <=> mso3 [periplasm]

342. ijo1366_T_ECOLI_1593_MSO3abcpp
   H2O [cytosol] + ATP [cytosol] + mso3 [periplasm] => ADP [cytosol] + Phosphate [cytosol] + H+ [cytosol] + mso3 [cytosol]

343. ijo1366_T_ECOLI_1430_2AGPA140tipp
   2tdecg3p [periplasm] => 2-tetradecanoyl-sn-glycerol 3-phosphate [cytosol]

344. ijo1366_T_ECOLI_1925_3PEPTtex
   LalaDgluMdap [extracellular space] <=> LalaDgluMdap [periplasm]

345. ijo1366_ECOLI_1926_3PEPTabcpp_nottransport
   H2O [cytosol] + ATP [cytosol] + LalaDgluMdap [periplasm] => ADP [cytosol] + Phosphate [cytosol] + H+ [cytosol] + L-alanine-D-glutamate-meso-2,6-diaminoheptanedioate [cytosol]

346. ijo1366_T_ECOLI_1781_GALCTNtex
   galctn-D [extracellular space] <=> galctn-D [periplasm]

347. ijo1366_T_ECOLI_1782_GALCTNt2pp
   H+ [periplasm] + galctn-D [periplasm] => H+ [cytosol] + galctn-D [cytosol]

348. ijo1366_T_ECOLI_1700_DGSNtex
   dgsn [extracellular space] <=> Deoxyguanosine [periplasm]

349. ijo1366_T_ECOLI_1701_DGSNt2pp
   H+ [periplasm] + Deoxyguanosine [periplasm] => H+ [cytosol] + Deoxyguanosine [cytosol]

350. ijo1366_T_ECOLI_1906_HDCEAtexi
   hdcea [extracellular space] => hdcea [periplasm]

351. ijo1366_ECOLI_1532_FACOAL161t2pp_nottransport
   ATP [cytosol] + CoA [cytosol] + H+ [periplasm] + hdcea [periplasm] => PPi [cytosol] + AMP [cytosol] + H+ [cytosol] + Hexadecenoyl-CoA (n-C16:1CoA) [cytosol]

352. ijo1366_T_ECOLI_1418_2AGPA120tipp
   2ddecg3p [periplasm] => 2-dodecanoyl-sn-glycerol 3-phosphate [cytosol]

353. ijo1366_T_ECOLI_1838_Htex
   h [extracellular space] <=> H+ [periplasm]

354. ijo1366_T_ECOLI_1416_2AGPG180tipp
   2agpg180 [periplasm] => 2-Acyl-sn-glycero-3-phosphoglycerol (n-C18:0) [cytosol]

355. ijo1366_T_ECOLI_1901_H2Otpp
   H2O [periplasm] <=> H2O [cytosol]

356. T_ECOLI_1374_MPTG
   2 uaagmda [cytosol] => 2 H+ [cytosol] + 2 C03543 [cytosol] + murein5p5p [periplasm]

357. ECOLI_1965_MPTG2_nottransport
   uaagmda [cytosol] + murein5p5p [periplasm] => H+ [cytosol] + C03543 [cytosol] + murein5p5p5p [periplasm]

358. Murein polymerizing transglycosylase 2 (three linked units)
   uaagmda [cytosol] + murein5p5p [periplasm] => H+ [cytosol] + udcpdp [cytosol] + murein5p5p5p [periplasm]

359. ijo1366_T_ECOLI_1802_GLCRtex
   glcr [extracellular space] <=> glcr [periplasm]

360. ijo1366_T_ECOLI_1803_GLCRt2rpp
   H+ [periplasm] + glcr [periplasm] <=> H+ [cytosol] + glcr [cytosol]

361. ijo1366_T_ECOLI_1472_ADOCBLtonex
   H+ [periplasm] + adocbl [extracellular space] => H+ [cytosol] + adocbl [periplasm]

362. ijo1366_T_ECOLI_1473_ADOCBLabcpp
   H2O [cytosol] + ATP [cytosol] + adocbl [periplasm] => ADP [cytosol] + Phosphate [cytosol] + H+ [cytosol] + adocbl [cytosol]

363. ijo1366_T_ECOLI_1385_12DGR161tipp
   12dgr161 [periplasm] => 1,2-Diacyl-sn-glycerol (dihexadec-9-enoyl, n-C16:1) [cytosol]

364. ECOLI_1719_ECA4COLIPAtex_nottransport
   eca4colipa [periplasm] => eca4colipa [extracellular space]

365. ijo1366_T_ECOLI_1610_PE181abcpp
   H2O [cytosol] + ATP [cytosol] + Phosphatidylethanolamine (dioctadec-11-enoyl, n-C18:1) [cytosol] => ADP [cytosol] + Phosphate [cytosol] + H+ [cytosol] + pe181 [periplasm]

366. ijo1366_T_ECOLI_2017_PTRCtex
   ptrc [extracellular space] <=> ptrc [periplasm]

367. ijo1366_T_ECOLI_1629_PTRCabcpp
   H2O [cytosol] + ATP [cytosol] + ptrc [periplasm] => ADP [cytosol] + Phosphate [cytosol] + H+ [cytosol] + Putrescine [cytosol]

368. ijo1366_T_ECOLI_1873_PTRCt2pp
   H+ [periplasm] + ptrc [periplasm] => H+ [cytosol] + Putrescine [cytosol]

369. ijo1366_T_ECOLI_1428_2AGPA180tipp
   2odecg3p [periplasm] => 2-octadecanoyl-sn-glycerol 3-phosphate [cytosol]

370. ijo1366_T_ECOLI_1618_PGP120abcpp
   H2O [cytosol] + ATP [cytosol] + Phosphatidylglycerophosphate (didodecanoyl, n-C12:0) [cytosol] => ADP [cytosol] + Phosphate [cytosol] + H+ [cytosol] + pgp120 [periplasm]

371. ijo1366_T_ECOLI_1439_3UMPtex
   3ump [extracellular space] <=> 3ump [periplasm]

372. ijo1366_T_ECOLI_1820_GLYCtpp
   glyc [cytosol] <=> glyc [periplasm]

373. ijo1366_T_ECOLI_1821_GLYCtex
   glyc [extracellular space] <=> glyc [periplasm]

374. ijo1366_T_ECOLI_1900_H2Otex
   h2o [extracellular space] <=> H2O [periplasm]

375. ijo1366_T_ECOLI_1382_12DGR140tipp
   12dgr140 [periplasm] => 1,2-Diacyl-sn-glycerol (ditetradecanoyl, n-C14:0) [cytosol]

376. ijo1366_T_ECOLI_1745_FEENTERtonex
   H+ [periplasm] + feenter [extracellular space] => H+ [cytosol] + feenter [periplasm]

377. ijo1366_T_ECOLI_1557_FEENTERabcpp
   H2O [cytosol] + ATP [cytosol] + feenter [periplasm] => ADP [cytosol] + Phosphate [cytosol] + H+ [cytosol] + feenter [cytosol]

378. T_ECOLI_1742_FECRMUtpp
   H+ [periplasm] + fecrm-un [cytosol] => H+ [cytosol] + fecrm-un [periplasm]

379. T_ECOLI_1743_FECRMUtex
   H+ [periplasm] + fecrm-un [periplasm] => H+ [cytosol] + fecrm-un [extracellular space]

380. Ferrichrome (minus Fe) secretion (to extracellular)
   H+ [periplasm] + fecrm-un [periplasm] => H+ [cytosol] + fecrm-un [extracellular space]

381. ijo1366_T_ECOLI_2066_URItex
   uri [extracellular space] <=> uri [periplasm]

382. ijo1366_T_ECOLI_1889_URIt2pp
   H+ [periplasm] + uri [periplasm] => H+ [cytosol] + uri [cytosol]

383. ijo1366_T_ECOLI_1890_URIt2rpp
   H+ [periplasm] + uri [periplasm] <=> H+ [cytosol] + uri [cytosol]

384. ijo1366_T_ECOLI_1407_2AGPE160tipp
   2agpe160 [periplasm] => 2-Acyl-sn-glycero-3-phosphoethanolamine (n-C16:0) [cytosol]

385. ijo1366_T_ECOLI_1675_CSNtex
   csn [extracellular space] <=> csn [periplasm]

386. ijo1366_T_ECOLI_1676_CSNt2pp
   H+ [periplasm] + csn [periplasm] => H+ [cytosol] + csn [cytosol]

387. ijo1366_T_ECOLI_1778_GAL1Ptex
   gal1p [extracellular space] <=> gal1p [periplasm]

388. ijo1366_T_ECOLI_1937_MALTtexi
   malt [extracellular space] => Maltose [periplasm]

389. ijo1366_T_ECOLI_1582_MALTabcpp
   H2O [cytosol] + ATP [cytosol] + Maltose [periplasm] => ADP [cytosol] + Phosphate [cytosol] + H+ [cytosol] + Maltose [cytosol]

390. ijo1366_T_ECOLI_1691_DADNtex
   dad-2 [extracellular space] <=> dad-2 [periplasm]

391. ijo1366_T_ECOLI_1692_DADNt2pp
   H+ [periplasm] + dad-2 [periplasm] => H+ [cytosol] + dad-2 [cytosol]

392. ijo1366_T_ECOLI_2025_SKMtex
   skm [extracellular space] <=> skm [periplasm]

393. ijo1366_T_ECOLI_1878_SKMt2pp
   H+ [periplasm] + skm [periplasm] => H+ [cytosol] + skm [cytosol]

394. ijo1366_T_ECOLI_1608_PE161abcpp
   H2O [cytosol] + ATP [cytosol] + Phosphatidylethanolamine (dihexadec-9enoyl, n-C16:1) [cytosol] => ADP [cytosol] + Phosphate [cytosol] + H+ [cytosol] + pe161 [periplasm]

395. ijo1366_T_ECOLI_1702_DHAtex
   dha [extracellular space] <=> dha [periplasm]

396. ijo1366_T_ECOLI_1703_DHAtpp
   dha [periplasm] <=> dha [cytosol]

397. ijo1366_T_ECOLI_1913_IDONtex
   idon-L [extracellular space] <=> idon-L [periplasm]

398. ijo1366_T_ECOLI_1843_IDONt2rpp
   H+ [periplasm] + idon-L [periplasm] <=> H+ [cytosol] + idon-L [cytosol]

399. ijo1366_T_ECOLI_1704_DIMPtex
   dimp [extracellular space] <=> dimp [periplasm]

400. ijo1366_T_ECOLI_1950_METDtex
   met-D [extracellular space] <=> met-D [periplasm]

401. ijo1366_T_ECOLI_1587_METDabcpp
   H2O [cytosol] + ATP [cytosol] + met-D [periplasm] => ADP [cytosol] + Phosphate [cytosol] + H+ [cytosol] + met-D [cytosol]

402. ijo1366_ECOLI_2060_ULA4Ntppi_nottransport
   Undecaprenyl phosphate-4-amino-4-deoxy-L-arabinose [cytosol] => uLa4n [periplasm]

403. ijo1366_T_ECOLI_2044_TMAOtex
   tmao [extracellular space] <=> tmao [periplasm]

404. ijo1366_T_ECOLI_1977_NH4tpp
   nh4 [periplasm] <=> NH3 [cytosol]

405. ijo1366_T_ECOLI_1511_ASCBtex
   ascb-L [extracellular space] <=> ascb-L [periplasm]

406. ijo1366_T_ECOLI_1512_ASCBptspp
   ascb-L [periplasm] + Phosphoenolpyruvate [cytosol] => Pyruvate [cytosol] + L-ascorbate-6-phosphate [cytosol]

407. ijo1366_T_ECOLI_1415_2AGPG161tipp
   2agpg161 [periplasm] => 2-Acyl-sn-glycero-3-phosphoglycerol (n-C16:1) [cytosol]

408. ijo1366_T_ECOLI_2029_SO4tex
   so4 [extracellular space] <=> so4 [periplasm]

409. ijo1366_T_ECOLI_1631_SULabcpp
   H2O [cytosol] + ATP [cytosol] + so4 [periplasm] => ADP [cytosol] + Phosphate [cytosol] + Sulfate [cytosol] + H+ [cytosol]

410. Sulfate transport in via proton symport (periplasm to cytoplasm)
   so4 [periplasm] + H+ [periplasm] => Sulfate [cytosol] + H+ [cytosol]

411. ijo1366_T_ECOLI_2056_UDPACGALtex
   udpacgal [extracellular space] <=> udpacgal [periplasm]

412. ijo1366_T_ECOLI_1994_OCDCEAtexi
   ocdcea [extracellular space] => ocdcea [periplasm]

413. ijo1366_ECOLI_1535_FACOAL181t2pp_nottransport
   ATP [cytosol] + CoA [cytosol] + H+ [periplasm] + ocdcea [periplasm] => PPi [cytosol] + AMP [cytosol] + H+ [cytosol] + Octadecenoyl-CoA (n-C18:1CoA) [cytosol]

414. ijo1366_T_ECOLI_1794_GDPtex
   gdp [extracellular space] <=> gdp [periplasm]

415. ijo1366_ECOLI_1540_COLIPAabcpp_nottransport
   H2O [cytosol] + ATP [cytosol] + Core oligosaccharide lipid A [cytosol] => ADP [cytosol] + Phosphate [cytosol] + H+ [cytosol] + colipa [periplasm]

416. ECOLI_1666_COLIPAtex_nottransport
   colipa [periplasm] => colipa [extracellular space]

417. Core oligosaccharide lipid A transport via ABC system (periplasm to extracellular)
   H2O [cytosol] + ATP [cytosol] + colipa [periplasm] => ADP [cytosol] + Phosphate [cytosol] + H+ [cytosol] + colipa [extracellular space]

418. ijo1366_T_ECOLI_1933_LYStex
   lys-L [extracellular space] <=> lys-L [periplasm]

419. ijo1366_T_ECOLI_1856_LYSt2pp
   lys-L [periplasm] + H+ [periplasm] => L-Lysine [cytosol] + H+ [cytosol]

420. ijo1366_T_ECOLI_1855_LYSt3pp
   L-Lysine [cytosol] + H+ [periplasm] => lys-L [periplasm] + H+ [cytosol]

421. ijo1366_T_ECOLI_1394_CADVtpp
   lys-L [periplasm] + H+ [periplasm] + 15dap [cytosol] => L-Lysine [cytosol] + H+ [cytosol] + 15dap [periplasm]

422. ijo1366_T_ECOLI_1395_DAPtex
   15dap [extracellular space] <=> 15dap [periplasm]

423. ijo1366_T_ECOLI_1581_LYSabcpp
   H2O [cytosol] + ATP [cytosol] + lys-L [periplasm] => ADP [cytosol] + Phosphate [cytosol] + L-Lysine [cytosol] + H+ [cytosol]

424. ijo1366_T_ECOLI_1397_23CCMPtex
   23ccmp [extracellular space] <=> 23ccmp [periplasm]

425. ijo1366_T_ECOLI_1708_DMSOtex
   dmso [extracellular space] <=> DMSO [periplasm]

426. ijo1366_T_ECOLI_1513_ASNtex
   asn-L [extracellular space] <=> asn-L [periplasm]

427. ijo1366_T_ECOLI_1514_ASNabcpp
   H2O [cytosol] + ATP [cytosol] + asn-L [periplasm] => ADP [cytosol] + Phosphate [cytosol] + H+ [cytosol] + L-Asparagine [cytosol]

428. ijo1366_T_ECOLI_1515_ASNt2rpp
   H+ [periplasm] + asn-L [periplasm] <=> H+ [cytosol] + L-Asparagine [cytosol]

429. ijo1366_T_ECOLI_1833_GTPtex
   gtp [extracellular space] <=> gtp [periplasm]

430. ijo1366_T_ECOLI_1710_DOPAtex
   dopa [extracellular space] <=> dopa [periplasm]

431. ijo1366_T_ECOLI_1796_GLCtex
   glc-D [extracellular space] <=> glc-D [periplasm]

432. ijo1366_T_ECOLI_1797_GLCt2pp
   glc-D [periplasm] + H+ [periplasm] => D-Glucose [cytosol] + H+ [cytosol]

433. ijo1366_T_ECOLI_1799_GLCptspp
   glc-D [periplasm] + Phosphoenolpyruvate [cytosol] => Pyruvate [cytosol] + D-glucose-6-phosphate [cytosol]

434. ijo1366_T_ECOLI_1565_GLCabcpp
   H2O [cytosol] + ATP [cytosol] + glc-D [periplasm] => ADP [cytosol] + Phosphate [cytosol] + D-Glucose [cytosol] + H+ [cytosol]

435. ijo1366_T_ECOLI_1396_23CAMPtex
   23camp [extracellular space] <=> 23camp [periplasm]

436. ijo1366_T_ECOLI_1822_GLYC2Ptex
   glyc2p [extracellular space] <=> glyc2p [periplasm]

437. Sn-Glycerol 2-phosphate transport via ABC system (periplasm)
   H2O [cytosol] + ATP [cytosol] + glyc2p [periplasm] => ADP [cytosol] + Phosphate [cytosol] + H+ [cytosol] + Glycerol 2-phosphate; C02979 [cytosol]

438. ijo1366_T_ECOLI_1434_3GMPtex
   3gmp [extracellular space] <=> 3gmp [periplasm]

439. ijo1366_T_ECOLI_1664_COBALT2tex
   cobalt2 [extracellular space] <=> cobalt2 [periplasm]

440. ijo1366_T_ECOLI_1665_COBALT2tpp
   cobalt2 [periplasm] => Co2+ [cytosol]

441. ijo1366_T_ECOLI_1539_COBALT2abcpp
   H2O [cytosol] + ATP [cytosol] + Co2+ [cytosol] => ADP [cytosol] + Phosphate [cytosol] + H+ [cytosol] + cobalt2 [periplasm]

442. ijo1366_T_ECOLI_1663_COBALT2t3pp
   H+ [periplasm] + Co2+ [cytosol] => H+ [cytosol] + cobalt2 [periplasm]

443. ijo1366_T_ECOLI_1381_12DGR120tipp
   12dgr120 [periplasm] => 1,2-Diacyl-sn-glycerol (didodecanoyl, n-C12:0) [cytosol]

444. ijo1366_T_ECOLI_1807_GLNtex
   gln-L [extracellular space] <=> gln-L [periplasm]

445. ijo1366_T_ECOLI_1566_GLNabcpp
   H2O [cytosol] + ATP [cytosol] + gln-L [periplasm] => ADP [cytosol] + Phosphate [cytosol] + L-Glutamine [cytosol] + H+ [cytosol]

446. ijo1366_T_ECOLI_1402_26DAHtex
   26dap-M [extracellular space] <=> 26dap-M [periplasm]

447. ijo1366_T_ECOLI_1403_DAPabcpp
   H2O [cytosol] + ATP [cytosol] + 26dap-M [periplasm] => ADP [cytosol] + Phosphate [cytosol] + H+ [cytosol] + 26dap-M [cytosol]

448. ijo1366_T_ECOLI_1619_PGP140abcpp
   H2O [cytosol] + ATP [cytosol] + Phosphatidylglycerophosphate (ditetradecanoyl, n-C14:0) [cytosol] => ADP [cytosol] + Phosphate [cytosol] + H+ [cytosol] + pgp140 [periplasm]

449. ijo1366_ECOLI_2062_ECAtpp_nottransport
   Undecaprenyl-diphospho N-acetylglucosamine-N-acetylmannosaminuronate-N-acetamido-4,6-dideoxy-D-galactose [cytosol] => unagamuf [periplasm]

450. ijo1366_T_ECOLI_2000_PEAMNtex
   peamn [extracellular space] <=> peamn [periplasm]

451. ijo1366_T_ECOLI_2019_R5Ptex
   r5p [extracellular space] <=> r5p [periplasm]

452. ijo1366_T_ECOLI_1921_Ktex
   k [extracellular space] <=> k [periplasm]

453. ijo1366_T_ECOLI_1849_Kt2pp
   H+ [periplasm] + k [periplasm] => H+ [cytosol] + K+ [cytosol]

454. ijo1366_T_ECOLI_1576_Kabcpp
   H2O [cytosol] + ATP [cytosol] + k [periplasm] => ADP [cytosol] + Phosphate [cytosol] + H+ [cytosol] + K+ [cytosol]

455. ijo1366_T_ECOLI_2061_UMPtex
   ump [extracellular space] <=> ump [periplasm]

456. ijo1366_T_ECOLI_1915_IMPtex
   imp [extracellular space] <=> imp [periplasm]

457. ijo1366_T_ECOLI_1962_MOBDtex
   mobd [extracellular space] <=> mobd [periplasm]

458. ijo1366_T_ECOLI_1592_MOBDabcpp
   H2O [cytosol] + ATP [cytosol] + mobd [periplasm] => ADP [cytosol] + Phosphate [cytosol] + H+ [cytosol] + Molybdate [cytosol]

459. ijo1366_T_ECOLI_1412_2AGPG140tipp
   2agpg140 [periplasm] => 2-Acyl-sn-glycero-3-phosphoglycerol (n-C14:0) [cytosol]

460. ijo1366_T_ECOLI_1951_METtex
   met-L [extracellular space] <=> met-L [periplasm]

461. ijo1366_T_ECOLI_1588_METabcpp
   H2O [cytosol] + ATP [cytosol] + met-L [periplasm] => ADP [cytosol] + Phosphate [cytosol] + L-Methionine [cytosol] + H+ [cytosol]

462. ijo1366_T_ECOLI_2063_URAtex
   ura [extracellular space] <=> ura [periplasm]

463. ijo1366_T_ECOLI_1888_URAt2rpp
   H+ [periplasm] + ura [periplasm] <=> H+ [cytosol] + ura [cytosol]

464. ijo1366_T_ECOLI_1887_URAt2pp
   H+ [periplasm] + ura [periplasm] => H+ [cytosol] + ura [cytosol]

465. ijo1366_T_ECOLI_1917_INSTtex
   inost [extracellular space] <=> inost [periplasm]

466. T_ECOLI_1659_CLtex
   Chloride [extracellular space] <=> C00115 [periplasm]

467. T_ECOLI_1358_CLt3_2pp
   H+ [cytosol] + 2 C00115 [periplasm] => H+ [periplasm] + 2 C00115 [cytosol]

468. ijo1366_T_ECOLI_1432_3AMPtex
   3amp [extracellular space] <=> 3amp [periplasm]

469. ijo1366_T_ECOLI_1902_H2O2tex
   h2o2 [extracellular space] <=> h2o2 [periplasm]

470. ijo1366_T_ECOLI_1388_12PPDRtex
   12ppd-R [extracellular space] <=> 12ppd-R [periplasm]

471. ijo1366_T_ECOLI_1389_12PPDRtpp
   12ppd-R [periplasm] <=> 12ppd-R [cytosol]

472. ijo1366_T_ECOLI_1613_PG141abcpp
   H2O [cytosol] + ATP [cytosol] + Phosphatidylglycerol (ditetradec-7-enoyl, n-C14:1) [cytosol] => ADP [cytosol] + Phosphate [cytosol] + H+ [cytosol] + pg141 [periplasm]

473. ijo1366_T_ECOLI_1770_G3PGtex
   g3pg [extracellular space] <=> g3pg [periplasm]

474. ijo1366_T_ECOLI_1561_G3PGabcpp
   H2O [cytosol] + ATP [cytosol] + g3pg [periplasm] => ADP [cytosol] + Phosphate [cytosol] + H+ [cytosol] + Glycerophosphoglycerol [cytosol]

475. T_ECOLI_1049_DM_HMFURN
   4-hydroxy-5-methyl-3(2H)-furanone [cytosol] => 4-hydroxy-5-methyl-3(2H)-furanone [extracellular space]

476. ijo1366_T_ECOLI_1602_PA180abcpp
   H2O [cytosol] + ATP [cytosol] + 1,2-dioctadecanoyl-sn-glycerol 3-phosphate [cytosol] => ADP [cytosol] + Phosphate [cytosol] + H+ [cytosol] + pa180 [periplasm]

477. ijo1366_T_ECOLI_1974_NACtex
   nac [extracellular space] <=> nac [periplasm]

478. ijo1366_T_ECOLI_1975_NACtpp
   nac [periplasm] => Niacin [cytosol]

479. ijo1366_T_ECOLI_2030_SPMDtex
   spmd [extracellular space] <=> spmd [periplasm]

480. ijo1366_T_ECOLI_1632_SPMDabcpp
   H2O [cytosol] + ATP [cytosol] + spmd [periplasm] => ADP [cytosol] + Phosphate [cytosol] + H+ [cytosol] + Spermidine [cytosol]

481. Spermidine transport out via proton antiport (periplasm)
   H+ [periplasm] + Spermidine [cytosol] => H+ [cytosol] + spmd [periplasm]

482. ijo1366_T_ECOLI_2051_TYMtex
   tym [extracellular space] <=> tym [periplasm]

483. ijo1366_T_ECOLI_1667_CPGNUtpp
   H+ [periplasm] + cpgn-un [cytosol] => H+ [cytosol] + cpgn-un [periplasm]

484. ijo1366_T_ECOLI_1668_CPGNUtex
   H+ [periplasm] + cpgn-un [periplasm] => H+ [cytosol] + cpgn-un [extracellular space]

485. ijo1366_T_ECOLI_1696_DCYTtex
   dcyt [extracellular space] <=> dcyt [periplasm]

486. ijo1366_T_ECOLI_1697_DCYTt2pp
   H+ [periplasm] + dcyt [periplasm] => H+ [cytosol] + Deoxycytidine [cytosol]

487. ijo1366_T_ECOLI_1383_12DGR141tipp
   12dgr141 [periplasm] => 1,2-Diacyl-sn-glycerol (ditetradec-7-enoyl, n-C14:1) [cytosol]

488. ijo1366_T_ECOLI_2011_PPPNtex
   pppn [extracellular space] <=> Phenylpropanoate [periplasm]

489. ijo1366_T_ECOLI_1870_PPPNt2rpp
   H+ [periplasm] + Phenylpropanoate [periplasm] <=> H+ [cytosol] + Phenylpropanoate [cytosol]

490. ijo1366_T_ECOLI_1791_GAMAN6Ptex
   gam6p [extracellular space] <=> gam6p [periplasm]

491. ijo1366_T_ECOLI_1792_GAM6Pt6_2pp
   2 Phosphate [cytosol] + gam6p [periplasm] => 2 Phosphate [periplasm] + gam6p [cytosol]

492. ijo1366_T_ECOLI_1646_CA2t3pp
   Ca2+ [cytosol] + H+ [periplasm] => ca2 [periplasm] + H+ [cytosol]

493. ijo1366_T_ECOLI_1738_FE3DHBZStonex
   H+ [periplasm] + fe3dhbzs [extracellular space] => H+ [cytosol] + fe3dhbzs [periplasm]

494. ijo1366_T_ECOLI_1554_FE3DHBZSabcpp
   H2O [cytosol] + ATP [cytosol] + fe3dhbzs [periplasm] => ADP [cytosol] + Phosphate [cytosol] + H+ [cytosol] + fe3dhbzs [cytosol]

495. ijo1366_T_ECOLI_1956_MINOHPtexi
   minohp [extracellular space] => minohp [periplasm]

496. ijo1366_T_ECOLI_2049_TTDCEAtexi
   ttdcea [extracellular space] => ttdcea [periplasm]

497. ijo1366_ECOLI_1538_FACOAL141t2pp_nottransport
   ATP [cytosol] + CoA [cytosol] + H+ [periplasm] + ttdcea [periplasm] => PPi [cytosol] + AMP [cytosol] + H+ [cytosol] + Tetradecenoyl-CoA (n-C14:1CoA) [cytosol]

498. ijo1366_T_ECOLI_2024_SERtex
   ser-L [extracellular space] <=> ser-L [periplasm]

499. ijo1366_T_ECOLI_1795_GLCtexi
   glc-D [extracellular space] => glc-D [periplasm]

500. ijo1366_T_ECOLI_2048_TTDCAtexi
   ttdca [extracellular space] => ttdca [periplasm]

501. ijo1366_ECOLI_1537_FACOAL140t2pp_nottransport
   ATP [cytosol] + CoA [cytosol] + H+ [periplasm] + ttdca [periplasm] => PPi [cytosol] + AMP [cytosol] + H+ [cytosol] + tdcoa [cytosol]

502. ijo1366_T_ECOLI_1695_DCMPtex
   dcmp [extracellular space] <=> dcmp [periplasm]

503. ijo1366_T_ECOLI_1624_PGP181abcpp
   H2O [cytosol] + ATP [cytosol] + Phosphatidylglycerophosphate (dioctadec-11-enoyl, n-C18:1) [cytosol] => ADP [cytosol] + Phosphate [cytosol] + H+ [cytosol] + pgp181 [periplasm]

504. ijo1366_T_ECOLI_1949_MELIBtex
   melib [extracellular space] <=> melib [periplasm]

505. ijo1366_T_ECOLI_1859_MELIBt2pp
   H+ [periplasm] + melib [periplasm] => H+ [cytosol] + melib [cytosol]

506. ijo1366_T_ECOLI_1858_MELIBt3ipp
   H+ [periplasm] + melib [cytosol] => H+ [cytosol] + melib [periplasm]

507. ijo1366_T_ECOLI_1607_PE160abcpp
   H2O [cytosol] + ATP [cytosol] + Phosphatidylethanolamine (dihexadecanoyl, n-C16:0) [cytosol] => ADP [cytosol] + Phosphate [cytosol] + H+ [cytosol] + pe160 [periplasm]

508. ijo1366_T_ECOLI_1905_HDCAtexi
   hdca [extracellular space] => hdca [periplasm]

509. ijo1366_ECOLI_1531_FACOAL160t2pp_nottransport
   ATP [cytosol] + CoA [cytosol] + H+ [periplasm] + hdca [periplasm] => PPi [cytosol] + AMP [cytosol] + H+ [cytosol] + Palmitoyl-CoA [cytosol]

510. ijo1366_T_ECOLI_1920_ISETACtex
   isetac [extracellular space] <=> isetac [periplasm]

511. ijo1366_T_ECOLI_1575_ISETACabcpp
   H2O [cytosol] + ATP [cytosol] + isetac [periplasm] => ADP [cytosol] + Phosphate [cytosol] + H+ [cytosol] + isetac [cytosol]

512. ijo1366_T_ECOLI_1942_MALTTTRtexi
   maltttr [extracellular space] => maltttr [periplasm]

513. ijo1366_T_ECOLI_1586_MALTTTRabcpp
   H2O [cytosol] + ATP [cytosol] + maltttr [periplasm] => ADP [cytosol] + Phosphate [cytosol] + H+ [cytosol] + maltttr [cytosol]

514. T_ECOLI_1746_FEOXAMUtpp
   H+ [periplasm] + feoxam-un [cytosol] => H+ [cytosol] + feoxam-un [periplasm]

515. T_ECOLI_1747_FEOXAMUtex
   H+ [periplasm] + feoxam-un [periplasm] => H+ [cytosol] + feoxam-un [extracellular space]

516. Ferroxamine (minus Fe3) secretion (to extracellular)
   H+ [periplasm] + feoxam-un [periplasm] => H+ [cytosol] + feoxam-un [extracellular space]

517. ijo1366_T_ECOLI_1995_OCTAtex
   octanoate [extracellular space] <=> octa [periplasm]

518. ijo1366_ECOLI_1536_FACOAL80t2pp_nottransport
   ATP [cytosol] + CoA [cytosol] + H+ [periplasm] + octa [periplasm] => PPi [cytosol] + AMP [cytosol] + H+ [cytosol] + occoa [cytosol]

519. ijo1366_T_ECOLI_1494_AMPtex
   amp [extracellular space] <=> amp [periplasm]

520. ijo1366_T_ECOLI_1717_DURItex
   duri [extracellular space] <=> duri [periplasm]

521. ijo1366_T_ECOLI_1718_DURIt2pp
   H+ [periplasm] + duri [periplasm] => H+ [cytosol] + Deoxyuridine [cytosol]

522. ijo1366_T_ECOLI_2020_RIBtex
   rib-D [extracellular space] <=> rib-D [periplasm]

523. ijo1366_T_ECOLI_1630_RIBabcpp
   H2O [cytosol] + ATP [cytosol] + rib-D [periplasm] => ADP [cytosol] + Phosphate [cytosol] + H+ [cytosol] + rib-D [cytosol]

524. ijo1366_T_ECOLI_1370_THD2pp
   NADH [cytosol] + NADP [cytosol] + 2 H+ [periplasm] => NAD [cytosol] + NADPH [cytosol] + 2 H+ [cytosol]

525. ijo1366_T_ECOLI_1480_BALAtex
   ala-B [extracellular space] <=> ala-B [periplasm]

526. ijo1366_T_ECOLI_1481_BALAt2pp
   H+ [periplasm] + ala-B [periplasm] => H+ [cytosol] + ala-B [cytosol]

527. ijo1366_T_ECOLI_2058_UDPGALtex
   udpgal [extracellular space] <=> udpgal [periplasm]

528. ijo1366_T_ECOLI_1444_5DGLCNtex
   5dglcn [extracellular space] <=> 5dglcn [periplasm]

529. ijo1366_T_ECOLI_1445_5DGLCNt2rpp
   H+ [periplasm] + 5dglcn [periplasm] <=> H+ [cytosol] + 5dglcn [cytosol]

530. ijo1366_T_ECOLI_1952_METSOX2tex
   metsox-R-L [extracellular space] <=> metsox-R-L [periplasm]